One subsystem of The Consensus Genome-Scale Metabolic Model of Yeast (hongzhonglu/digital_cell_course), a genome-scale metabolic model of Saccharomyces cerevisiae S288C: 23 reactions and 25 genes.

1. 5'-methylthioadenosine phosphorylase, EC 2.4.2.28
   5'-S-methyl-5'-thioadenosine + phosphate -> adenine + S-methyl-5-thio-alpha-D-ribose 1-phosphate  (cytoplasm)
   Genes: MEU1 [YLR017W]
   Evidence: PMID 14506228

2. 5-methylthioribose-1-phosphate isomerase
   S-methyl-5-thio-alpha-D-ribose 1-phosphate <-> S-methyl-5-thio-D-ribulose 1-phosphate  (cytoplasm)
   Genes: MRI1 [YPR118W]
   Evidence: PMID 14506228

3. 5-methylthio-5-deoxy-D-ribulose 1-phosphate dehydratase
   S-methyl-5-thio-D-ribulose 1-phosphate -> 5-(methylsulfanyl)-2,3-dioxopentyl phosphate + H2O  (cytoplasm)
   Genes: MDE1 [YJR024C]
   Evidence: PMID 14506228
   Note: MetaNetX ID curated (PR #220)

4. 2,3-diketo-5-methylthio-1-phosphopentane degradation reaction, EC 1.13.11.54, 3.1.3.77
   5-(methylsulfanyl)-2,3-dioxopentyl phosphate + 3 H2O -> 4-methylthio-2-oxobutanoate + formate + 6 H+ + phosphate  (cytoplasm)
   Genes: UTR4 [YEL038W] and ADI1 [YMR009W]
   Evidence: PMID 14506228

5. 2-keto-4-methylthiobutyrate transamination
   4-methylthio-2-oxobutanoate + L-glutamate -> 2-oxoglutarate + L-methionine  (cytoplasm)
   Genes: BAT1 [YHR208W] or BAT2 [YJR148W] or ARO8 [YGL202W] or ARO9 [YHR137W]
   Evidence: PMID 14506228

6. 2-aminobutanoate:2-oxoglutarate aminotransferase, EC 2.6.1.42
   2-oxobutanoate + L-glutamate <-> 2-oxoglutarate + 2-aminobutanoate  (cytoplasm)
   Note: added after the Biolog update (PR #149); 2-aminobutanoate_N Source

7. methionine adenosyltransferase, EC 2.5.1.6
   ATP + H2O + L-methionine -> diphosphate + phosphate + S-adenosyl-L-methionine  (cytoplasm)
   Genes: SAM2 [YDR502C] or SAM1 [YLR180W]
   Evidence: PMID 194884

8. homocysteine S-methyltransferase, EC 2.1.1.10
   L-homocysteine + S-adenosyl-L-methionine -> H+ + L-methionine + S-adenosyl-L-homocysteine  (cytoplasm)
   Genes: MHT1 [YLL062C] or SAM4 [YPL273W]
   Evidence: PMID 11013242

9. N-Acyl-Aliphatic-L-Amino Acid Amidohydrolase, EC 3.5.1.14
   H2O + N(alpha)-acetyl-L-methionine <-> acetate + L-methionine  (cytoplasm)
   Note: added after the Biolog update (PR #149); N(alpha)-acetyl-L-methionine_S Source

10. adenosylhomocysteinase, EC 3.3.1.1
   H2O + S-adenosyl-L-homocysteine -> adenosine + L-homocysteine  (cytoplasm)
   Genes: SAH1 [YER043C]
   Evidence: PMID 15556636

11. methionine synthase, EC 2.1.1.14
   5-methyltetrahydrofolate + L-homocysteine -> L-methionine + THF  (cytoplasm)
   Genes: MET6 [YER091C]
   Evidence: PMID 16083849
   Note: model.S(601,584) curated (PR #222)

12. O4-succinyl-L-homoserine:hydrogen sulfide S-(3-amino-3-carboxypropyl)transferase; O-succinyl-L-homoserine succinate-lyase (adding hydrogen sulfide), EC 2.5.1.-, 2.5.1.48
   hydrogen sulfide + O-succinyl-L-homoserine <-> L-homocysteine + succinate  (cytoplasm)
   Genes: STR2 [YJR130C] or HSU1 [YLL058W] or YML082W
   Note: added after the Biolog update (PR #149); rhea:27826;L-methionine_N Source

13. O-succinylhomoserine lyase (L-cysteine), EC 4.4.1.1
   L-cysteine + O-succinyl-L-homoserine <-> H+ + L-cystathionine + succinate  (cytoplasm)
   Genes: HSU1 [YLL058W] or YML082W or CYS3 [YAL012W]
   Evidence: PMID 8511969

14. cystathionine b-lyase, EC 4.4.1.8
   H2O + L-cystathionine -> ammonium + L-homocysteine + pyruvate  (cytoplasm)
   Genes: IRC7 [YFR055W] or STR3 [YGL184C]
   Evidence: PMID 10922376

15. cystathionine g-lyase, EC 4.4.1.1
   H2O + L-cystathionine -> 2-oxobutanoate + ammonium + L-cysteine  (cytoplasm)
   Genes: CYS3 [YAL012W]
   Evidence: PMID 1577698

16. cystathionine gamma-synthase, EC 2.5.1.48
   L-cysteine + O-acetyl-L-homoserine -> acetate + H+ + L-cystathionine  (cytoplasm)
   Genes: STR2 [YJR130C]
   Evidence: PMID 10821189

17. Amino-Acid N-Acetyltransferase
   CoA + H+ + N-acetyl-L-cysteine <-> acetyl-CoA + L-cysteine  (cytoplasm)
   Note: added after the Biolog update (PR #149); bigg:RE2223M;N-acetyl-L-cysteine_S Source

18. homoserine O-trans-acetylase, EC 2.3.1.31
   acetyl-CoA + L-homoserine -> CoA + O-acetyl-L-homoserine  (cytoplasm)
   Genes: MET2 [YNL277W]
   Evidence: PMID 16232856

19. O3-acetyl-L-serine:hydrogen-sulfide 2-amino-2-carboxyethyltransferase; O3-acetyl-L-serine acetate-lyase (adding hydrogen sulfide), EC 2.5.1.47
   O-acetyl-L-serine + hydrogen sulfide <-> acetate + L-cysteine  (mitochondrion)
   Genes: MCY1 [YGR012W]
   Note: added after new annotation (PR #142)

20. O-Succinyl-L-homoserine succinate-lyase (deaminating; 2-oxobutanoate-forming), EC 2.5.1.48
   H2O + O-succinyl-L-homoserine -> 2-oxobutanoate + ammonium + H+ + succinate  (cytoplasm)
   Genes: HSU1 [YLL058W] or YML082W
   Note: added after new annotation (PR #142) | rxnDirection curated (PR #227)

21. Iron sulfur cluster assembly protein 2, mitochondrial (Iron sulfur cluster scaffold protein 2)
   S-sulfanyl-[L-cysteine desulfurase] + [disordered-form [Fe-S] cluster scaffold protein] -> S-sulfanyl-[cysteine desulfurase]-[disordered-form scaffold protein] complex  (mitochondrion)
   Genes: ISU2 [YOR226C] or ISU1 [YPL135W]
   Note: added after new annotation (PR #142)

22. 3-Sulfino-L-alanine 4-carboxy-lyase, EC 3.13.1.-
   H2O + 3-sulfino-L-alanine -> H+ + L-alanine + sulphite  (cytoplasm)
   Note: added after the Biolog update (PR #149); rhea:28278;3-sulfino-L-alanine_S Source | model.S(601,3735) curated (PR #222)

23. L-cysteate bisulfite-lyase (deaminating), EC 4.4.1.25
   H2O + L-cysteate -> ammonium + H+ + pyruvate + sulphite  (cytoplasm)
   Note: added after the Biolog update (PR #149); rhea:13441;L-cysteate_S Source | model.S(601,3772) curated (PR #222)

Genes: UTR4, ADI1, BAT1, BAT2, ARO8, ARO9, MEU1, MDE1, MRI1, SAH1, IRC7, STR3, CYS3, STR2, MHT1, SAM4, MET2, SAM2, SAM1, MET6, HSU1, YML082W, MCY1, ISU2, ISU1

Subsystem: Cysteine and methionine metabolism